GCA_014931415.1 (dienerlab/2026_strain_course): CDP-diacylglycerol biosynthesis III
Organism: an organism or community that the file does not name
34 reactions and 3 genes.

reaction | equation | compartment | EC | gene rule | PMID
rxn00611_c0: sn-Glycerol-3-phosphate:NAD+ 2-oxidoreductase | H+ + NADH + Glycerone-phosphate -> NAD + Glycerol-3-phosphate | cytosol | 1.1.1.94 | CP063121_1_476 | -
rxn00612_c0: sn-Glycerol-3-phosphate:NADP+ 2-oxidoreductase | H+ + NADPH + Glycerone-phosphate -> NADP + Glycerol-3-phosphate | cytosol | 1.1.1.94 | CP063121_1_476 | -
rxn06141_c0: Acyl-CoA:2-acyl-sn-glycerol-3-phosphate O-acyltransferase | Acyl-CoA + 2-Acyl-sn-glycerol 3-phosphate -> H+ + CoA + 1,2-diacyl-sn-glycerol 3-phosphate | cytosol | 2.3.1.51 | CP063121_1_761 | -
rxn06043_c0: CTP:phosphatidate cytidyltransferase | CTP + 1,2-diacyl-sn-glycerol 3-phosphate <-> PPi + H+ + CDP-diacylglycerol | cytosol | 2.7.7.41 | CP063121_1_904 | -
rxn08083_c0: 1-tetradecanoyl-sn-glycerol 3-phosphate O-acyltransferase (n-C12:0) | H+ + Dodecanoyl-ACP + 1-dodecanoyl-sn-glycerol 3-phosphate -> ACP + 1,2-didodecanoyl-sn-glycerol 3-phosphate | cytosol | 2.3.1.51 | CP063121_1_761 | -
rxn08084_c0: 1-tetradecanoyl-sn-glycerol 3-phosphate O-acyltransferase (n-C14:0) | H+ + Myristoyl-ACP + 1-tetradecanoyl-sn-glycerol 3-phosphate <-> ACP + 1,2-ditetradecanoyl-sn-glycerol 3-phosphate | cytosol | 2.3.1.51 | CP063121_1_761 | -
rxn08307_c0: CDP-diacylglycerol synthetase (n-C14:0) | CTP + 1,2-ditetradecanoyl-sn-glycerol 3-phosphate -> PPi + H+ + CDP-1,2-ditetradecanoylglycerol | cytosol | 2.7.7.41 | CP063121_1_904 | -
rxn08306_c0: CDP-diacylglycerol synthetase (n-C12:0) | CTP + 1,2-didodecanoyl-sn-glycerol 3-phosphate -> PPi + H+ + CDP-1,2-didodecanoylglycerol | cytosol | 2.7.7.41 | CP063121_1_904 | -
rxn08085_c0: 1-tetradec-7-enoyl-sn-glycerol 3-phosphate O-acyltransferase (n-C14:1) | Tetradecenoyl-ACP + 1-tetradec-7-enoyl-sn-glycerol 3-phosphate -> ACP + 1,2-ditetradec-7-enoyl-sn-glycerol 3-phosphate | cytosol | 2.3.1.51 | CP063121_1_761 | -
rxn08308_c0: CDP-diacylglycerol synthetase (n-C14:1) | CTP + 1,2-ditetradec-7-enoyl-sn-glycerol 3-phosphate -> PPi + H+ + CDP-1,2-ditetradec-7-enoylglycerol | cytosol | 2.7.7.41 | CP063121_1_904 | -
rxn08086_c0: 1-hexadecanoyl-sn-glycerol 3-phosphate O-acyltransferase (n-C16:0) | Palmitoyl-ACP + 1-hexadecanoyl-sn-glycerol 3-phosphate -> ACP + 1,2-dihexadecanoyl-sn-glycerol 3-phosphate | cytosol | 2.3.1.51 | CP063121_1_761 | -
rxn08309_c0: CDP-diacylglycerol synthetase (n-C16:0) | CTP + 1,2-dihexadecanoyl-sn-glycerol 3-phosphate -> PPi + H+ + CDP-1,2-dihexadecanoylglycerol | cytosol | 2.7.7.41 | CP063121_1_904 | -
rxn08087_c0: 1-hexadec-7-enoyl-sn-glycerol 3-phosphate O-acyltransferase (n-C16:1) | Hexadecenoyl-ACP + 1-hexadec-9-enoyl-sn-glycerol 3-phosphate -> ACP + 1,2-dihexadec-9-enoyl-sn-glycerol 3-phosphate | cytosol | 2.3.1.51 | CP063121_1_761 | -
rxn08310_c0: CDP-diacylglycerol synthetase (n-C16:1) | CTP + 1,2-dihexadec-9-enoyl-sn-glycerol 3-phosphate -> PPi + H+ + CDP-1,2-dihexadec-9-enoylglycerol | cytosol | 2.7.7.41 | CP063121_1_904 | -
rxn08088_c0: 1-octadecanoyl-sn-glycerol 3-phosphate O-acyltransferase (n-C18:0) | H+ + Octadecanoyl-ACP + 1-octadecanoyl-sn-glycerol 3-phosphate -> ACP + 1,2-dioctadecanoyl-sn-glycerol 3-phosphate | cytosol | 2.3.1.51 | CP063121_1_761 | -
rxn08311_c0: CDP-diacylglycerol synthetase (n-C18:0) | CTP + 1,2-dioctadecanoyl-sn-glycerol 3-phosphate -> PPi + H+ + CDP-1,2-dioctadecanoylglycerol | cytosol | 2.7.7.41 | CP063121_1_904 | -
rxn08089_c0: 1-octadec-7-enoyl-sn-glycerol 3-phosphate O-acyltransferase (n-C18:1) | Octadecenoyl-ACP + 1-octadec-11-enoyl-sn-glycerol 3-phosphate -> ACP + 1,2-dioctadec-11-enoyl-sn-glycerol 3-phosphate | cytosol | 2.3.1.51 | CP063121_1_761 | -
rxn08312_c0: CDP-diacylglycerol synthetase (n-C18:1) | CTP + 1,2-dioctadec-11-enoyl-sn-glycerol 3-phosphate -> PPi + H+ + CDP-1,2-dioctadec-11-enoylglycerol | cytosol | 2.7.7.41 | CP063121_1_904 | -
rxn10211_c0: palmitoyl-1-acylglycerol-3-phosphate O-acyltransferase | Palmitoyl-CoA + 1-hexadecanoyl-sn-glycerol 3-phosphate -> CoA + 1,2-dihexadecanoyl-sn-glycerol 3-phosphate | cytosol | 2.3.1.51 | CP063121_1_761 | -
rxn10212_c0: myristoyl-1-acylglycerol-3-phosphate O-acyltransferase | H+ + Myristoyl-CoA + 1-tetradecanoyl-sn-glycerol 3-phosphate -> CoA + 1,2-ditetradecanoyl-sn-glycerol 3-phosphate | cytosol | 2.3.1.51 | CP063121_1_761 | -
rxn10213_c0: stearoyl-1-acylglycerol-3-phosphate O-acyltransferase | H+ + 1-octadecanoyl-sn-glycerol 3-phosphate + strcoa -> CoA + 1,2-dioctadecanoyl-sn-glycerol 3-phosphate | cytosol | 2.3.1.51 | CP063121_1_761 | -
rxn10214_c0: isoheptadecanoyl-1-acylglycerol-3-phosphate O-acyltransferase | fa11coa + 1-isoheptadecanoyl-sn-glycerol 3-phosphate -> H+ + CoA + 1,2-diisoheptadecanoyl-sn-glycerol 3-phosphate | cytosol | 2.3.1.51 | CP063121_1_761 | -
rxn10220_c0: isoheptadecanoyl-phosphatidate cytidylyltransferase | CTP + 1,2-diisoheptadecanoyl-sn-glycerol 3-phosphate <-> PPi + H+ + CDP-1,2-diisoheptadecanoylglycerol | cytosol | 2.7.7.41 | CP063121_1_904 | -
rxn10215_c0: anteisoheptadecanoyl-1-acylglycerol-3-phosphate O-acyltransferase | fa12coa + 1-anteisoheptadecanoyl-sn-glycerol 3-phosphate -> H+ + CoA + 1,2-dianteisoheptadecanoyl-sn-glycerol 3-phosphate | cytosol | 2.3.1.51 | CP063121_1_761 | -
rxn10221_c0: anteisoheptadecanoyl-phosphatidate cytidylyltransferase | CTP + 1,2-dianteisoheptadecanoyl-sn-glycerol 3-phosphate <-> PPi + H+ + CDP-1,2-dianteisoheptadecanoylglycerol | cytosol | 2.7.7.41 | CP063121_1_904 | -
rxn10216_c0: isotetradecanoyl-1-acylglycerol-3-phosphate O-acyltransferase | fa1coa + 1-isotetradecanoyl-sn-glycerol 3-phosphate -> H+ + CoA + 1,2-diisotetradecanoyl-sn-glycerol 3-phosphate | cytosol | 2.3.1.51 | CP063121_1_761 | -
rxn10222_c0: isotetradecanoyl-phosphatidate cytidylyltransferase | CTP + 1,2-diisotetradecanoyl-sn-glycerol 3-phosphate <-> PPi + H+ + CDP-1,2-diisotetradecanoylglycerol | cytosol | 2.7.7.41 | CP063121_1_904 | -
rxn10217_c0: isopentadecanoyl-1-acylglycerol-3-phosphate O-acyltransferase | fa3coa + 1-isopentadecanoyl-sn-glycerol 3-phosphate -> H+ + CoA + 1,2-diisopentadecanoyl-sn-glycerol 3-phosphate | cytosol | 2.3.1.51 | CP063121_1_761 | -
rxn10223_c0: isopentadecanoyl-phosphatidate cytidylyltransferase | CTP + 1,2-diisopentadecanoyl-sn-glycerol 3-phosphate <-> PPi + H+ + CDP-1,2-diisopentadecanoylglycerol | cytosol | 2.7.7.41 | CP063121_1_904 | -
rxn10218_c0: anteisopentadecanoyl-1-acylglycerol-3-phosphate O-acyltransferase | fa4coa + 1-anteisopentadecanoyl-sn-glycerol 3-phosphate -> H+ + CoA + 1,2-dianteisopentadecanoyl-sn-glycerol 3-phosphate | cytosol | 2.3.1.51 | CP063121_1_761 | -
rxn10224_c0: anteisopentadecanoyl-phosphatidate cytidylyltransferase | CTP + 1,2-dianteisopentadecanoyl-sn-glycerol 3-phosphate <-> PPi + H+ + CDP-1,2-dianteisopentadecanoylglycerol | cytosol | 2.7.7.41 | CP063121_1_904 | -
rxn10219_c0: isohexadecanoyl-1-acylglycerol-3-phosphate O-acyltransferase | fa6coa + 1-isohexadecanoyl-sn-glycerol 3-phosphate -> H+ + CoA + 1,2-diisohexadecanoyl-sn-glycerol 3-phosphate | cytosol | 2.3.1.51 | CP063121_1_761 | -
rxn10225_c0: isohexadecanoyl-phosphatidate cytidylyltransferase | CTP + 1,2-diisohexadecanoyl-sn-glycerol 3-phosphate <-> PPi + H+ + CDP-1,2-diisohexadecanoylglycerol | cytosol | 2.7.7.41 | CP063121_1_904 | -
rxn10457_c0: CDP-2-O-(3'-hydroxy)geranyl-3-O-geranyl-sn-glycerol synthase | CTP + 2-O-(3’-hydroxy)geranyl-3-O-geranyl-sn-glycerol -> PPi + CDP-2-O-(3’-hydroxy)geranyl-3-O-geranyl-sn-glycerol | cytosol | 2.7.7.41 | CP063121_1_904 | -